One subsystem of Path2Models BMID000000141201, a genome-scale metabolic model of Oscillibacter valericigenes (strain DSM 18026 / NBRC 101213 / Sjm18-20): 2 reactions and 2 genes.
The model assigns no subsystems; reactions are grouped by the KEGG pathway of their KEGG reaction, so a group may be only a fragment of its pathway. Arrows are two-way because the pipeline did not curate directions.

reaction | equation | compartment | EC | gene rule | PMID
R07771 | AMP + a [lipoyl-carrier protein] N6-lipoyl-L-lysine <=> lipoyl-AMP(1-) + apoprotein | intracellular | 2.7.7.63 | OBV_21270 | -
ATP:lipoate adenylyltransferase | H(+) + lipoate + ATP <=> diphosphate(3-) + lipoyl-AMP(1-) | intracellular | 2.7.7.63 | OBV_21270 or MetaCyc_GJWX_2162_MONOMER | -

Subsystem: Lipoic acid metabolism